Transport, Inner Membrane in Escherichia coli str. K-12 substr. MG1655 (part 2 of 3)
Subsystem of ReBMSucc (HelgeMonsson/MasterThesis), a genome-scale metabolic model of Escherichia coli str. K-12 substr. MG1655. It holds 366 reactions and 299 genes.
The model file names no subsystems; reactions are grouped by the subsystem or pathway that their identifiers have in BiGG, VMH, KEGG or MetaCyc, so a group may be only a fragment of its pathway.

- Fructoselysine [periplasm] + H+ [periplasm] => Fructoselysine [cytosol] + H+ [cytosol]. Fructoselysine transport via proton symport (periplasm), encoded by frlA [b3370].
- D-Fructuronate [periplasm] + H+ [periplasm] <=> D-Fructuronate [cytosol] + H+ [cytosol]. D-fructuronate transport via proton symport, reversible (periplasm), encoded by gntP [b4321].
- D-Fructose [periplasm] + Phosphoenolpyruvate [cytosol] => D-Fructose 6-phosphate [cytosol] + Pyruvate [cytosol]. Fructose transport via PEP:Pyr PTS (f6p generating) (periplasm), encoded by manY [b1818] and manX [b1817] and ptsI [b2416] and manZ [b1819] and ptsH [b2415].
- D-Fructose [periplasm] + Phosphoenolpyruvate [cytosol] => D-Fructose 1-phosphate [cytosol] + Pyruvate [cytosol]. D-fructose transport via PEP:Pyr PTS (periplasm), encoded by ptsH [b2415] and fruA [b2167] and fruB [b2169] and ptsI [b2416].
- L-Fucose [periplasm] + H+ [periplasm] <=> L-Fucose [cytosol] + H+ [cytosol]. L-fucose transport via proton symport (periplasm), encoded by fucP [b2801].
- Fumarate [periplasm] + 2 H+ [periplasm] => Fumarate [cytosol] + 2 H+ [cytosol]. Fumarate transport via proton symport (2 H) (periplasm), encoded by dctA [b3528].
- Fumarate [periplasm] + 3 H+ [periplasm] => Fumarate [cytosol] + 3 H+ [cytosol]. Fumarate transport via proton symport (3 H) (periplasm), encoded by dcuA [b4138] or dcuB [b4123] or dcuC [b0621].
- Fluoride [cytosol] => Fluoride [periplasm]. F- efflux transport, encoded by crcB [b0624].
- ATP [cytosol] + Sn-Glycero-3-phosphocholine [periplasm] + H2O [cytosol] => ADP [cytosol] + Sn-Glycero-3-phosphocholine [cytosol] + H+ [cytosol] + Phosphate [cytosol]. Sn-glycerol-3-phosphocholine transport via ABC system (periplasm), encoded by ugpC [b3450] and ugpE [b3451] and ugpB [b3453] and ugpA [b3452].
- ATP [cytosol] + Sn-Glycero-3-phosphoethanolamine [periplasm] + H2O [cytosol] => ADP [cytosol] + Sn-Glycero-3-phosphoethanolamine [cytosol] + H+ [cytosol] + Phosphate [cytosol]. Sn-glycerol-3-phosphoethanolamine transport via ABC system (periplasm), encoded by ugpC [b3450] and ugpE [b3451] and ugpB [b3453] and ugpA [b3452].
- ATP [cytosol] + Glycerophosphoglycerol [periplasm] + H2O [cytosol] => ADP [cytosol] + Glycerophosphoglycerol [cytosol] + H+ [cytosol] + Phosphate [cytosol]. Sn-glycerol-3-phosphoglycerol transport via ABC system (periplasm), encoded by ugpC [b3450] and ugpE [b3451] and ugpB [b3453] and ugpA [b3452].
- ATP [cytosol] + Sn-Glycero-3-phospho-1-inositol [periplasm] + H2O [cytosol] => ADP [cytosol] + Sn-Glycero-3-phospho-1-inositol [cytosol] + H+ [cytosol] + Phosphate [cytosol]. Sn-glycerol-3-phosphoethanolamine transport via ABC system (periplasm), encoded by ugpC [b3450] and ugpE [b3451] and ugpB [b3453] and ugpA [b3452].
- ATP [cytosol] + Glycerophosphoserine [periplasm] + H2O [cytosol] => ADP [cytosol] + Glycerophosphoserine [cytosol] + H+ [cytosol] + Phosphate [cytosol]. Sn-glycerol-3-phosphoserine transport via ABC system (periplasm), encoded by ugpC [b3450] and ugpE [b3451] and ugpB [b3453] and ugpA [b3452].
- D-Glucose 6-phosphate [periplasm] + 2 Phosphate [cytosol] => D-Glucose 6-phosphate [cytosol] + 2 Phosphate [periplasm]. Glucose-6-phosphate transport via phosphate antiport (periplasm), encoded by uhpT [b3666].
- L-Galactonate [periplasm] + H+ [periplasm] => L-Galactonate [cytosol] + H+ [cytosol]. L-galactonate transport via proton symport (periplasm), encoded by lgoT [b4356].
- D-Galactonate [periplasm] + H+ [periplasm] => D-Galactonate [cytosol] + H+ [cytosol]. D-galactonate transport via proton symport (periplasm), encoded by dgoT [b3691].
- D-Galactarate [periplasm] + H+ [periplasm] <=> D-Galactarate [cytosol] + H+ [cytosol]. D-galactarte transport via proton symport, reversible (periplasm), encoded by gudP [b2789] or garP [b3127].
- Galactitol [periplasm] + Phosphoenolpyruvate [cytosol] => Galactitol 1-phosphate [cytosol] + Pyruvate [cytosol]. Galactitol transport via PEP:Pyr PTS (periplasm), encoded by gatC [b2092] and ptsH [b2415] and gatA [b2094] and gatB [b2093] and ptsI [b2416].
- D-Galacturonate [periplasm] + H+ [periplasm] <=> D-Galacturonate [cytosol] + H+ [cytosol]. D-galacturonate transport via proton symport, reversible (periplasm), encoded by exuT [b3093].
- ATP [cytosol] + D-Galactose [periplasm] + H2O [cytosol] => ADP [cytosol] + D-Galactose [cytosol] + H+ [cytosol] + Phosphate [cytosol]. D-galactose transport via ABC system (periplasm) (EC 3.6.3.17), encoded by (mglC [b2148] and mglA [b2149] and mglB [b2150]) or (ytfQ [b4227] and ytfT [b4230] and ytfR [b4485] and yjfF [b4231]).
- D-Galactose [periplasm] + H+ [periplasm] => D-Galactose [cytosol] + H+ [cytosol]. D-galactose transport in via proton symport (periplasm), encoded by galP [b2943].
- D-Glucosamine 6-phosphate [periplasm] + 2 Phosphate [cytosol] => D-Glucosamine 6-phosphate [cytosol] + 2 Phosphate [periplasm]. D-Glucosamine 6-phosphate transport via phosphate antiport (periplasm), encoded by uhpT [b3666].
- D-Glucosamine [periplasm] + Phosphoenolpyruvate [cytosol] => D-Glucosamine 6-phosphate [cytosol] + Pyruvate [cytosol]. D-glucosamine transport via PEP:Pyr PTS (periplasm), encoded by ptsH [b2415] and ptsI [b2416] and manZ [b1819] and manX [b1817] and manY [b1818].
- D-Gluconate [periplasm] + H+ [periplasm] <=> D-Gluconate [cytosol] + H+ [cytosol]. D-gluconate transport via proton symport, reversible (periplasm), encoded by gntP [b4321] or gntU [b4476] or gntT [b3415] or idnT [b4265].
- D-Glucarate [periplasm] + H+ [periplasm] <=> D-Glucarate [cytosol] + H+ [cytosol]. D-glucarate transport via proton symport, reversible (periplasm), encoded by garP [b3127] or gudP [b2789].
- D-Glucuronate [periplasm] + H+ [periplasm] <=> D-Glucuronate [cytosol] + H+ [cytosol]. D-glucuronate transport via proton symport, reversible (periplasm), encoded by kdgT [b3909] or exuT [b3093].
- ATP [cytosol] + D-Glucose [periplasm] + H2O [cytosol] => ADP [cytosol] + D-Glucose [cytosol] + H+ [cytosol] + Phosphate [cytosol]. D-glucose transport via ABC system (periplasm) (EC 3.6.3.17), encoded by mglA [b2149] and mglC [b2148] and mglB [b2150].
- D-Glucose [periplasm] + Phosphoenolpyruvate [cytosol] => D-Glucose 6-phosphate [cytosol] + Pyruvate [cytosol]. D-glucose transport via PEP:Pyr PTS (periplasm), encoded by (malX [b1621] and ptsH [b2415] and crr [b2417] and ptsI [b2416]) or (ptsG [b1101] and ptsI [b2416] and ptsH [b2415] and crr [b2417]) or (manZ [b1819] and ptsH [b2415] and manY [b1818] and manX [b1817] and ptsI [b2416]).
- D-Glucose [periplasm] + H+ [periplasm] => D-Glucose [cytosol] + H+ [cytosol]. D-glucose transport in via proton symport (periplasm), encoded by galP [b2943].
- ATP [cytosol] + L-Glutamine [periplasm] + H2O [cytosol] => ADP [cytosol] + L-Glutamine [cytosol] + H+ [cytosol] + Phosphate [cytosol]. L-glutamine transport via ABC system (periplasm) (EC 3.6.3.21), encoded by glnH [b0811] and glnQ [b0809] and glnP [b0810].
- ATP [cytosol] + L-Glutamate [periplasm] + H2O [cytosol] => ADP [cytosol] + L-Glutamate [cytosol] + H+ [cytosol] + Phosphate [cytosol]. L-glutamate transport via ABC system (periplasm) (EC 3.6.3.21), encoded by gltK [b0653] and gltI [b0655] and gltJ [b0654] and gltL [b0652].
- 4-Aminobutanoate [cytosol] + L-Glutamate [periplasm] <=> 4-Aminobutanoate [periplasm] + L-Glutamate [cytosol]. 4-aminobutyrate/glutamate antiport (periplasm), encoded by gadC [b1492].
- 4-Aminobutanoate [periplasm] + H+ [periplasm] => 4-Aminobutanoate [cytosol] + H+ [cytosol]. 4-aminobutyrate transport in via proton symport (periplasm), encoded by gabP [b2663].
- L-Glutamate [periplasm] + H+ [periplasm] <=> L-Glutamate [cytosol] + H+ [cytosol]. L-glutamate transport via proton symport, reversible (periplasm), encoded by gltP [b4077].
- L-Glutamate [periplasm] + Sodium [periplasm] => L-Glutamate [cytosol] + Sodium [cytosol]. Na+/glutamate symport (periplasm), encoded by gltS [b3653].
- D-Glyceraldehyde [periplasm] <=> D-Glyceraldehyde [cytosol]. Glyceraldehyde facilitated diffusion (periplasm), encoded by glpF [b3927].
- ATP [cytosol] + Glycerol 2-phosphate [periplasm] + H2O [cytosol] => ADP [cytosol] + Glycerol 2-phosphate [cytosol] + H+ [cytosol] + Phosphate [cytosol]. Sn-Glycerol 2-phosphate transport via ABC system (periplasm), encoded by ugpC [b3450] and ugpB [b3453] and ugpE [b3451] and ugpA [b3452].
- ATP [cytosol] + Glycerol 3-phosphate [periplasm] + H2O [cytosol] => ADP [cytosol] + Glycerol 3-phosphate [cytosol] + H+ [cytosol] + Phosphate [cytosol]. Sn-Glycerol 3-phosphate transport via ABC system (periplasm) (EC 3.6.3.20), encoded by ugpA [b3452] and ugpE [b3451] and ugpB [b3453] and ugpC [b3450].
- Glycerol 3-phosphate [periplasm] + Phosphate [cytosol] => Glycerol 3-phosphate [cytosol] + Phosphate [periplasm]. Glycerol-3-phosphate : phosphate antiporter (periplasm), encoded by glpT [b2240].
- (R)-Glycerate [periplasm] + H+ [periplasm] <=> (R)-Glycerate [cytosol] + H+ [cytosol]. D-glycerate transport via proton symport, reversible (periplasm), encoded by garP [b3127] or gudP [b2789].
- Glycolate [periplasm] + H+ [periplasm] <=> Glycolate [cytosol] + H+ [cytosol]. Glycolate transport via proton symport, reversible (periplasm), encoded by lldP [b3603] or glcA [b2975].
- Glycolate [periplasm] + Sodium [periplasm] => Glycolate [cytosol] + Sodium [cytosol]. Glycolate transport via sodium symport (periplasm), encoded by actP [b4067].
- Glycerol [cytosol] <=> Glycerol [periplasm]. Glycerol transport via channel (periplasm), encoded by glpF [b3927] (can also be spontaneous).
- Guanine [periplasm] + H+ [periplasm] => Guanine [cytosol] + H+ [cytosol]. Guanine transport in via proton symport (periplasm), encoded by xanP [b3654].
- Guanine [periplasm] <=> Guanine [cytosol]. Guanine transport via diffusion (periplasm), encoded by ghxQ [b4464] or ghxP [b4064].
- H2O [periplasm] <=> H2O [cytosol]. H2O transport via diffusion (periplasm), encoded by aqpZ [b0875] (can also be spontaneous).
- Hydrogen sulfide [cytosol] => Hydrogen sulfide [periplasm]. H2s transport (periplasm), spontaneous (no gene).
- Hydrogen [periplasm] <=> Hydrogen [cytosol]. Hydrogen transport diffusion (periplasm), spontaneous (no gene).
- 3-hydroxycinnamic acid [periplasm] + H+ [periplasm] <=> 3-hydroxycinnamic acid [cytosol] + H+ [cytosol]. 3-hydroxycinnamic acid transport via proton symport, reversible (periplasm), encoded by mhpT [b0353].
- H+ [periplasm] + Hexanoate (n-C6:0) [periplasm] <=> H+ [cytosol] + Hexanoate (n-C6:0) [cytosol]. Hexanoate transport via proton symport, reversible (periplasm), encoded by atoE [b2223].
- ATP [cytosol] + H2O [cytosol] + L-Histidine [periplasm] => ADP [cytosol] + H+ [cytosol] + L-Histidine [cytosol] + Phosphate [cytosol]. L-histidine transport via ABC system (periplasm) (EC 3.6.3.21), encoded by hisM [b2307] and hisP [b2306] and hisQ [b2308] and hisJ [b2309].
- H+ [periplasm] + L-Histidine [periplasm] <=> H+ [cytosol] + L-Histidine [cytosol]. L-histidine reversible transport via proton symport (periplasm), encoded by aroP [b0112].
- H+ [periplasm] + L-Homoserine [cytosol] => H+ [cytosol] + L-Homoserine [periplasm]. L-homoserineserine efflux via proton symport, encoded by rhtA [b0813] or rhtB [b3824].
- 3-(3-hydroxy-phenyl)propionate [periplasm] + H+ [periplasm] <=> 3-(3-hydroxy-phenyl)propionate [cytosol] + H+ [cytosol]. 3-(3-hydroxyphenyl)propionate transport via proton symport, reversible (periplasm), encoded by mhpT [b0353].
- Hypoxanthine [periplasm] <=> Hypoxanthine [cytosol]. Hypoxanthine transport (periplasm), encoded by ghxP [b4064] or ghxQ [b4464].
- H+ [periplasm] + L-Idonate [periplasm] <=> H+ [cytosol] + L-Idonate [cytosol]. L-idonate transport via proton symport, reversible (periplasm) (EC 3.6.3), encoded by idnT [b4265].
- Myo-Inositol [periplasm] + Sodium [periplasm] => Myo-Inositol [cytosol] + Sodium [cytosol]. Na+/myo-inositol symporter (periplasm), encoded by yidK [b3679].
- ATP [cytosol] + H2O [cytosol] + Isethionic acid [periplasm] => ADP [cytosol] + H+ [cytosol] + Isethionic acid [cytosol] + Phosphate [cytosol]. Isethionate transport via ABC system (periplasm), encoded by (tauA [b0365] and tauB [b0366] and tauC [b0367]) or (ssuB [b0933] and ssuC [b0934] and ssuA [b0936]).
- ATP [cytosol] + H2O [cytosol] + KDO(2)-lipid IV(A) [cytosol] => ADP [cytosol] + H+ [cytosol] + KDO(2)-lipid IV(A) [periplasm] + Phosphate [cytosol]. KDO(2)-lipid IV A transport via ABC system (periplasm), encoded by msbA [b0914].
- L-alanine-D-glutamate [periplasm] + H+ [periplasm] => L-alanine-D-glutamate [cytosol] + H+ [cytosol]. L-alanyl-D-glutamate transport in via proton symport (periplasm), encoded by dtpD [b0709] or dtpA [b1634] or dtpB [b3496] or dtpC [b4130].
- L-alanine-L-glutamate [periplasm] + H+ [periplasm] => L-alanine-L-glutamate [cytosol] + H+ [cytosol]. L-alanyl-L-glutamate transport in via proton symport (periplasm), encoded by dtpA [b1634] or dtpB [b3496] or dtpC [b4130] or dtpD [b0709].
- H+ [periplasm] + Lipoate [periplasm] => H+ [cytosol] + Lipoate [cytosol]. Lipoate transport via proton symport (periplasm), no gene assigned.
- H+ [periplasm] + L-Lyxose [periplasm] => H+ [cytosol] + L-Lyxose [cytosol]. L-Lyxose transport via proton symport (periplasm), encoded by rhaT [b3907].
- H+ [periplasm] + L-Lactate [periplasm] <=> H+ [cytosol] + L-Lactate [cytosol]. L-lactate reversible transport via proton symport (periplasm), encoded by lldP [b3603] or glcA [b2975].
- 2 H+ [periplasm] + D-Malate [periplasm] => 2 H+ [cytosol] + D-Malate [cytosol]. D-Malate transport via proton symport (2 H) (periplasm), encoded by dctA [b3528].
- ATP [cytosol] + H2O [cytosol] + Maltohexaose [periplasm] => ADP [cytosol] + H+ [cytosol] + Maltohexaose [cytosol] + Phosphate [cytosol]. Maltohexaose transport via ABC system (periplasm), encoded by malE [b4034] and malG [b4032] and malF [b4033] and malK [b4035].
- ATP [cytosol] + H2O [cytosol] + Maltopentaose [periplasm] => ADP [cytosol] + H+ [cytosol] + Maltopentaose [cytosol] + Phosphate [cytosol]. Maltopentaose transport via ABC system (periplasm), encoded by malK [b4035] and malG [b4032] and malF [b4033] and malE [b4034].
- ATP [cytosol] + H2O [cytosol] + Maltotriose [periplasm] => ADP [cytosol] + H+ [cytosol] + Maltotriose [cytosol] + Phosphate [cytosol]. Maltotriose transport via ABC system (periplasm) (EC 3.6.3), encoded by malE [b4034] and malK [b4035] and malF [b4033] and malG [b4032].
- ATP [cytosol] + H2O [cytosol] + Maltotetraose [periplasm] => ADP [cytosol] + H+ [cytosol] + Maltotetraose [cytosol] + Phosphate [cytosol]. Maltotetraose transport via ABC system (periplasm) (EC 3.6.3), encoded by malF [b4033] and malG [b4032] and malE [b4034] and malK [b4035].
- ATP [cytosol] + H2O [cytosol] + Maltose [periplasm] => ADP [cytosol] + H+ [cytosol] + Maltose [cytosol] + Phosphate [cytosol]. Maltose transport via ABC system (periplasm) (EC 3.6.3.19), encoded by malF [b4033] and malK [b4035] and malG [b4032] and malE [b4034].
- Maltose [periplasm] + Phosphoenolpyruvate [cytosol] => Maltose 6'-phosphate [cytosol] + Pyruvate [cytosol]. Maltose transport via PEP:Pyr PTS (periplasm), encoded by malX [b1621] and crr [b2417] and ptsH [b2415] and ptsI [b2416].
- D-Mannose 6-phosphate [periplasm] + 2 Phosphate [cytosol] => D-Mannose 6-phosphate [cytosol] + 2 Phosphate [periplasm]. Mannose-6-phosphate transport via phosphate antiport (periplasm), encoded by uhpT [b3666].
- 2(alpha-D-Mannosyl)-D-glycerate [periplasm] + Phosphoenolpyruvate [cytosol] => 2(alpha-D-Mannosyl-6-phosphate)-D-glycerate [cytosol] + Pyruvate [cytosol]. 2-O-alpha-mannosyl-D-glycerate transport via PEP:Pyr PTS (periplasm), encoded by ptsH [b2415] and mngA [b0731] and ptsI [b2416].
- D-Mannose [periplasm] + Phosphoenolpyruvate [cytosol] => D-Mannose 6-phosphate [cytosol] + Pyruvate [cytosol]. D-mannose transport via PEP:Pyr PTS (periplasm), encoded by manZ [b1819] and manY [b1818] and manX [b1817] and ptsI [b2416] and ptsH [b2415].
- Methanol [periplasm] <=> Methanol [cytosol]. Methanol reversible transport via diffusion (periplasm), spontaneous (no gene).
- ATP [cytosol] + H2O [cytosol] + Methylphosphonic acid [periplasm] => ADP [cytosol] + H+ [cytosol] + Methylphosphonic acid [cytosol] + Phosphate [cytosol]. Methylpshophonic acid abc transporter, encoded by phnE1 [b4104] and phnD [b4105] and phnC [b4106].
- ATP [cytosol] + H2O [cytosol] + D-Methionine [periplasm] => ADP [cytosol] + H+ [cytosol] + D-Methionine [cytosol] + Phosphate [cytosol]. D-methionine transport via ABC system (periplasm), encoded by metI [b0198] and metN [b0199] and metQ [b0197].
- H+ [periplasm] + 1-O-methyl-Beta-D-glucuronate [periplasm] => H+ [cytosol] + 1-O-methyl-Beta-D-glucuronate [cytosol]. 1-O-methyl-Beta-D-glucuronate transport via proton symport (periplasm), encoded by uidB [b1616].
- ATP [cytosol] + H2O [cytosol] + L-Methionine Sulfoxide [periplasm] => ADP [cytosol] + H+ [cytosol] + L-Methionine Sulfoxide [cytosol] + Phosphate [cytosol]. L-methionine S-oxide transport via ABC system (periplasm), no gene assigned.
- ATP [cytosol] + H2O [cytosol] + L-methionine-R-sulfoxide [periplasm] => ADP [cytosol] + H+ [cytosol] + L-methionine-R-sulfoxide [cytosol] + Phosphate [cytosol]. L-methionine R-oxide transport via ABC system (periplasm), no gene assigned.
- H+ [periplasm] + S-Methyl-L-methionine [periplasm] => H+ [cytosol] + S-Methyl-L-methionine [cytosol]. S-methylmethionine permease (periplasm), encoded by mmuP [b0260].
- D-Mannitol [periplasm] + Phosphoenolpyruvate [cytosol] => D-Mannitol 1-phosphate [cytosol] + Pyruvate [cytosol]. Mannitol transport via PEP:Pyr PTS (periplasm), encoded by (ptsH [b2415] and mtlA [b3599] and ptsI [b2416]) or (ptsH [b2415] and cmtB [b2934] and cmtA [b2933] and ptsI [b2416]) or (ptsH [b2415] and srlB [b2704] and srlA [b2702] and srlE [b2703] and ptsI [b2416]).
- ATP [cytosol] + H2O [cytosol] + Methanesulfonate [periplasm] => ADP [cytosol] + H+ [cytosol] + Methanesulfonate [cytosol] + Phosphate [cytosol]. Methanesulfonate transport via ABC system (periplasm), encoded by ssuB [b0933] and ssuA [b0936] and ssuC [b0934].
- Nicotinate [periplasm] => Nicotinate [cytosol]. Nicotinic acid uptake (periplasm), no gene assigned.
- NMN [periplasm] => NMN [cytosol]. NMN permease (periplasm), encoded by pnuC [b0751].
- H2O [cytosol] + NMN [periplasm] => H+ [cytosol] + Nicotinamide [cytosol] + Alpha-D-Ribose 5-phosphate [cytosol]. NMN transport via NMN glycohydrolase (periplasm) (EC 3.2.2.14), no gene assigned.
- 2 H+ [periplasm] + Orotate [periplasm] => 2 H+ [cytosol] + Orotate [cytosol]. Orotate transport via proton symport (2 H) (periplasm), encoded by dctA [b3528].
- ATP [cytosol] + H2O [cytosol] + 1,2-didodecanoyl-sn-glycerol 3-phosphate [cytosol] => ADP [cytosol] + H+ [cytosol] + 1,2-didodecanoyl-sn-glycerol 3-phosphate [periplasm] + Phosphate [cytosol]. Phosphatidate transport via ABC system (n-C12:0, periplasm), encoded by msbA [b0914].
- ATP [cytosol] + H2O [cytosol] + 1,2-ditetradecanoyl-sn-glycerol 3-phosphate [cytosol] => ADP [cytosol] + H+ [cytosol] + 1,2-ditetradecanoyl-sn-glycerol 3-phosphate [periplasm] + Phosphate [cytosol]. Phosphatidate transport via ABC system (n-C14:0, periplasm), encoded by msbA [b0914].
- ATP [cytosol] + H2O [cytosol] + 1,2-ditetradec-7-enoyl-sn-glycerol 3-phosphate [cytosol] => ADP [cytosol] + H+ [cytosol] + 1,2-ditetradec-7-enoyl-sn-glycerol 3-phosphate [periplasm] + Phosphate [cytosol]. Phosphatidate transport via ABC system (n-C14:1, periplasm), encoded by msbA [b0914].
- ATP [cytosol] + H2O [cytosol] + 1,2-dihexadecanoyl-sn-glycerol 3-phosphate [cytosol] => ADP [cytosol] + H+ [cytosol] + 1,2-dihexadecanoyl-sn-glycerol 3-phosphate [periplasm] + Phosphate [cytosol]. Phosphatidate transport via ABC system (n-C16:0, periplasm), encoded by msbA [b0914].
- ATP [cytosol] + H2O [cytosol] + 1,2-dihexadec-9-enoyl-sn-glycerol 3-phosphate [cytosol] => ADP [cytosol] + H+ [cytosol] + 1,2-dihexadec-9-enoyl-sn-glycerol 3-phosphate [periplasm] + Phosphate [cytosol]. Phosphatidate transport via ABC system (n-C16:1, periplasm), encoded by msbA [b0914].
- ATP [cytosol] + H2O [cytosol] + 1,2-dioctadecanoyl-sn-glycerol 3-phosphate [cytosol] => ADP [cytosol] + H+ [cytosol] + 1,2-dioctadecanoyl-sn-glycerol 3-phosphate [periplasm] + Phosphate [cytosol]. Phosphatidate transport via ABC system (n-C18:0, periplasm), encoded by msbA [b0914].
- ATP [cytosol] + H2O [cytosol] + 1,2-dioctadec-11-enoyl-sn-glycerol 3-phosphate [cytosol] => ADP [cytosol] + H+ [cytosol] + 1,2-dioctadec-11-enoyl-sn-glycerol 3-phosphate [periplasm] + Phosphate [cytosol]. Phosphatidate transport via ABC system (n-C18:1, periplasm), encoded by msbA [b0914].
- H+ [periplasm] + Phenylacetaldehyde [periplasm] <=> H+ [cytosol] + Phenylacetaldehyde [cytosol]. Phenylacetaldehyde reversible transport via proton symport (periplasm), no gene assigned.
- ATP [cytosol] + H2O [cytosol] + Phosphatidylethanolamine (didodecanoyl, n-C12:0) [cytosol] => ADP [cytosol] + H+ [cytosol] + Phosphatidylethanolamine (didodecanoyl, n-C12:0) [periplasm] + Phosphate [cytosol]. Phosphatidylethanolamine transport via ABC system (n-C12:0, periplasm), encoded by msbA [b0914].
- ATP [cytosol] + H2O [cytosol] + Phosphatidylethanolamine (ditetradecanoyl, n-C14:0) [cytosol] => ADP [cytosol] + H+ [cytosol] + Phosphatidylethanolamine (ditetradecanoyl, n-C14:0) [periplasm] + Phosphate [cytosol]. Phosphatidylethanolamine transport via ABC system (n-C14:0, periplasm), encoded by msbA [b0914].
- ATP [cytosol] + H2O [cytosol] + Phosphatidylethanolamine (ditetradec-7-enoyl, n-C14:1) [cytosol] => ADP [cytosol] + H+ [cytosol] + Phosphatidylethanolamine (ditetradec-7-enoyl, n-C14:1) [periplasm] + Phosphate [cytosol]. Phosphatidylethanolamine transport via ABC system (n-C14:1, periplasm), encoded by msbA [b0914].
- ATP [cytosol] + H2O [cytosol] + Phosphatidylethanolamine (dihexadecanoyl, n-C16:0) [cytosol] => ADP [cytosol] + H+ [cytosol] + Phosphatidylethanolamine (dihexadecanoyl, n-C16:0) [periplasm] + Phosphate [cytosol]. Phosphatidylethanolamine transport via ABC system (n-C16:0, periplasm), encoded by msbA [b0914].
- ATP [cytosol] + H2O [cytosol] + Phosphatidylethanolamine (dihexadec-9enoyl, n-C16:1) [cytosol] => ADP [cytosol] + H+ [cytosol] + Phosphatidylethanolamine (dihexadec-9enoyl, n-C16:1) [periplasm] + Phosphate [cytosol]. Phosphatidylethanolamine transport via ABC system (n-C16:1, periplasm), encoded by msbA [b0914].
- ATP [cytosol] + H2O [cytosol] + Phosphatidylethanolamine (dioctadecanoyl, n-C18:0) [cytosol] => ADP [cytosol] + H+ [cytosol] + Phosphatidylethanolamine (dioctadecanoyl, n-C18:0) [periplasm] + Phosphate [cytosol]. Phosphatidylethanolamine transport via ABC system (n-C18:0, periplasm), encoded by msbA [b0914].
- ATP [cytosol] + H2O [cytosol] + Phosphatidylethanolamine (dioctadec-11-enoyl, n-C18:1) [cytosol] => ADP [cytosol] + H+ [cytosol] + Phosphatidylethanolamine (dioctadec-11-enoyl, n-C18:1) [periplasm] + Phosphate [cytosol]. Phosphatidylethanolamine transport via ABC system (n-C18:1, periplasm), encoded by msbA [b0914].
- ATP [cytosol] + H2O [cytosol] + Phosphatidylglycerol (didodecanoyl, n-C12:0) [cytosol] => ADP [cytosol] + H+ [cytosol] + Phosphatidylglycerol (didodecanoyl, n-C12:0) [periplasm] + Phosphate [cytosol]. Phosphatidylglycerol transport via ABC system (n-C12:0, periplasm), encoded by msbA [b0914].
- ATP [cytosol] + H2O [cytosol] + Phosphatidylglycerol (ditetradecanoyl, n-C14:0) [cytosol] => ADP [cytosol] + H+ [cytosol] + Phosphatidylglycerol (ditetradecanoyl, n-C14:0) [periplasm] + Phosphate [cytosol]. Phosphatidylglycerol transport via ABC system (n-C14:0, periplasm), encoded by msbA [b0914].
- ATP [cytosol] + H2O [cytosol] + Phosphatidylglycerol (ditetradec-7-enoyl, n-C14:1) [cytosol] => ADP [cytosol] + H+ [cytosol] + Phosphatidylglycerol (ditetradec-7-enoyl, n-C14:1) [periplasm] + Phosphate [cytosol]. Phosphatidylglycerol transport via ABC system (n-C14:1, periplasm), encoded by msbA [b0914].
- ATP [cytosol] + H2O [cytosol] + Phosphatidylglycerol (dihexadecanoyl, n-C16:0) [cytosol] => ADP [cytosol] + H+ [cytosol] + Phosphatidylglycerol (dihexadecanoyl, n-C16:0) [periplasm] + Phosphate [cytosol]. Phosphatidylglycerol transport via ABC system (n-C16:0, periplasm), encoded by msbA [b0914].
- ATP [cytosol] + H2O [cytosol] + Phosphatidylglycerol (dihexadec-9-enoyl, n-C16:1) [cytosol] => ADP [cytosol] + H+ [cytosol] + Phosphatidylglycerol (dihexadec-9-enoyl, n-C16:1) [periplasm] + Phosphate [cytosol]. Phosphatidylglycerol transport via ABC system (n-C16:1, periplasm), encoded by msbA [b0914].
- ATP [cytosol] + H2O [cytosol] + Phosphatidylglycerol (dioctadecanoyl, n-C18:0) [cytosol] => ADP [cytosol] + H+ [cytosol] + Phosphatidylglycerol (dioctadecanoyl, n-C18:0) [periplasm] + Phosphate [cytosol]. Phosphatidylglycerol transport via ABC system (n-C18:0, periplasm), encoded by msbA [b0914].
- ATP [cytosol] + H2O [cytosol] + Phosphatidylglycerol (dioctadec-11-enoyl, n-C18:1) [cytosol] => ADP [cytosol] + H+ [cytosol] + Phosphatidylglycerol (dioctadec-11-enoyl, n-C18:1) [periplasm] + Phosphate [cytosol]. Phosphatidylglycerol transport via ABC system (n-C18:1, periplasm), encoded by msbA [b0914].
- ATP [cytosol] + H2O [cytosol] + Phosphatidylglycerophosphate (didodecanoyl, n-C12:0) [cytosol] => ADP [cytosol] + H+ [cytosol] + Phosphatidylglycerophosphate (didodecanoyl, n-C12:0) [periplasm] + Phosphate [cytosol]. Phosphatidylglycerophosphate transport via ABC system (n-C12:0, periplasm), encoded by msbA [b0914].
- ATP [cytosol] + H2O [cytosol] + Phosphatidylglycerophosphate (ditetradecanoyl, n-C14:0) [cytosol] => ADP [cytosol] + H+ [cytosol] + Phosphatidylglycerophosphate (ditetradecanoyl, n-C14:0) [periplasm] + Phosphate [cytosol]. Phosphatidylglycerophosphate transport via ABC system (n-C14:0, periplasm), encoded by msbA [b0914].